One subsystem of metaCyc (sthiele/pyasp), a genome-scale metabolic model of an organism or community that the file does not name: 4 reactions.
The model file names no subsystems; reactions are grouped by the subsystem or pathway that their identifiers have in BiGG, VMH, KEGG or MetaCyc, so a group may be only a fragment of its pathway.

1. rxn02969
   4-chlorocatechol: C6H5O2Cl + oxygen: O2 ⇌ 2 H+: H + 3-chloro-cis,cis-muconate: C6H3O4Cl  (CCO-CYTOSOL)

2. 2-Chloro-2,5-dihydro-5-oxofuran-2-acetate lyase (decyclizing)
   3-chloro-cis,cis-muconate: C6H3O4Cl + H+: H ⇌ (+)-4-chloromuconolactone: C6H4O4Cl  (CCO-CYTOSOL)

3. rxn06711
   3-chloro-cis,cis-muconate: C6H3O4Cl ⇌ cis-dienelactone: C6H3O4 + chloride: Cl  (CCO-CYTOSOL)

4. 4-Carboxymethylenebut-2-en-4-olide lactonohydrolase
   cis-dienelactone: C6H3O4 + H2O: H2O ⇌ H+: H + 2-maleylacetate: C6H4O5  (CCO-CYTOSOL)

Subsystem: 4-chlorocatechol degradation